# Cardiolipin Biosynthesis CL(14:0/15:0/22:0/i-22:0) (SMP0199476, PW201169)

Organism: Homo sapiens
Category: Metabolite Pathway / Metabolic

## Summary
Cardiolipin (CL) is an important component of the inner mitochondrial membrane where it constitutes about 20% of the total lipid composition. It is essential for the optimal function of numerous enzymes that are involved in mitochondrial energy metabolism (Wikipedia). Cardiolipin biosynthesis occurs mainly in the mitochondria, but there also exists an alternative synthesis route for CDP-diacylglycerol that takes place in the endoplasmic reticulum. This second route may supplement this pathway. All membrane-localized enzymes are coloured dark green in the image. First, dihydroxyacetone phosphate (or glycerone phosphate) from glycolysis is used by the cytosolic enzyme glycerol-3-phosphate dehydrogenase [NAD(+)] to synthesize sn-glycerol 3-phosphate. Second, the mitochondrial outer membrane enzyme glycerol-3-phosphate acyltransferase esterifies an acyl-group to the sn-1 position of sn-glycerol 3-phosphate to form 1-acyl-sn-glycerol 3-phosphate (lysophosphatidic acid or LPA). Third, the enzyme 1-acyl-sn-glycerol-3-phosphate acyltransferase converts LPA into phosphatidic acid (PA or 1,2-diacyl-sn-glycerol 3-phosphate) by esterifying an acyl-group to the sn-2 position of the glycerol backbone. PA is then transferred to the inner mitochondrial membrane to continue cardiolipin synthesis. Fourth, magnesium-dependent phosphatidate cytidylyltransferase catalyzes the conversion of PA into CDP-diacylglycerol. Fifth, CDP-diacylglycerol--glycerol-3-phosphate 3-phosphatidyltransferase synthesizes phosphatidylglycerophosphate (PGP). Sixth, phosphatidylglycerophosphatase and protein-tyrosine phosphatase dephosphorylates PGP to form phosphatidylglycerol (PG). Last, cardiolipin synthase catalyzes the synthesis of cardiolipin by transferring a phosphatidyl group from a second CDP-diacylglycerol to PG. It requires a divalent metal cation cofactor.

## References
PMID 16678169, PMID 21173190, PMID 22409430, PMID 16460752, PMID 24549054, PMID 7772607, PMID 14702039, PMID 17974005